One subsystem of cv_C_griseus (natJimenez/eukaryo_methods), a genome-scale metabolic model of an organism or community that the file does not name: 4 reactions and 7 genes.
The model file names no subsystems; reactions are grouped by the subsystem or pathway that their identifiers have in BiGG, VMH, KEGG or MetaCyc, so a group may be only a fragment of its pathway.

1. Alcohol dehydrogenase  glycerol  NADP, EC 1.1.1.2, 1.1.1.21, 1.1.1.372, 1.1.1.72
   D-Glyceraldehyde + H+ + NADPH <-> Glycerol + NADP+  (cytosol)
   Genes: EGW14051_1 or EGW14052_1

2. Glycerol kinase, EC 2.7.1.30
   ATP + Glycerol -> ADP + Glycerol 3-phosphate + H+  (cytosol)
   Genes: EGW00489_1 or EGW05438_1 or EGW10742_1

3. Dihydroxyacetone kinase, EC 2.7.1.29
   ATP + Dihydroxyacetone -> ADP + Dihydroxyacetone phosphate + H+  (cytosol)
   Genes: EGW14445_1

4. D-Glyceraldehyde dehydrogenase, EC 1.2.1.3
   D-Glyceraldehyde + H2O + NAD+ -> (R)-Glycerate + 2 H+ + NADH  (cytosol)
   Genes: EGW04004_1

Genes: EGW14051_1, EGW14052_1, EGW14445_1, EGW04004_1, EGW00489_1, EGW05438_1, EGW10742_1

Subsystem: Glycerolipid metabolism